# Microbial metabolism in diverse environments - Laccaria bicolor (part 1 of 2)
KEGG pathway lbc01120
Organism: Laccaria bicolor (Eukaryotes > Fungi > Basidiomycetes > Agaricomycetes)
Genes are placed on KEGG's reference pathway by orthology. The organism may not use every step.
Class: Pathway map

## Pentose phosphate pathway (Pentose phosphate cycle) (module M00004, complete in this genome)
Step 1: beta-D-Glucose 6-phosphate <=> D-Glucono-1,5-lactone 6-phosphate. beta-D-Glucose 6-phosphate + NADP+ <=> D-Glucono-1,5-lactone 6-phosphate + NADPH + H+ (R02736, EC 1.1.1.363, 1.1.1.49). Catalysed by glucose-6-phosphate 1-dehydrogenase: LACBIDRAFT_188936. Alternatively: beta-D-Glucose 6-phosphate + NAD+ <=> D-Glucono-1,5-lactone 6-phosphate + NADH + H+ (R10907, EC 1.1.1.363). Catalysed by glucose-6-phosphate 1-dehydrogenase: LACBIDRAFT_188936.
Step 2: D-Glucono-1,5-lactone 6-phosphate <=> 6-Phospho-D-gluconate. D-Glucono-1,5-lactone 6-phosphate + H2O <=> 6-Phospho-D-gluconate (R02035, EC 3.1.1.31). Catalysed by 6-phosphogluconolactonase: LACBIDRAFT_291579.
Step 3: 6-Phospho-D-gluconate <=> D-Ribulose 5-phosphate. 6-Phospho-D-gluconate + NADP+ <=> D-Ribulose 5-phosphate + CO2 + NADPH + H+ (R01528, EC 1.1.1.44). Catalysed by 6-phosphogluconate dehydrogenase: LACBIDRAFT_293971. Alternatively: 6-Phospho-D-gluconate + NAD+ <=> D-Ribulose 5-phosphate + CO2 + NADH + H+ (R10221, EC 1.1.1.343). Catalysed by 6-phosphogluconate dehydrogenase: LACBIDRAFT_293971.
Step 4: D-Ribulose 5-phosphate <=> D-Xylulose 5-phosphate (R01529, EC 5.1.3.1). Catalysed by ribulose-phosphate 3-epimerase: LACBIDRAFT_227985, LACBIDRAFT_242762.
Step 5: From the product of step 3: D-Ribulose 5-phosphate <=> D-Ribose 5-phosphate. D-Ribose 5-phosphate <=> D-Ribulose 5-phosphate (R01056, EC 5.3.1.6). Catalysed by ribose 5-phosphate isomerase A: LACBIDRAFT_248375.
Step 6: D-Ribose 5-phosphate + D-Xylulose 5-phosphate <=> Sedoheptulose 7-phosphate + D-Glyceraldehyde 3-phosphate. Sedoheptulose 7-phosphate + D-Glyceraldehyde 3-phosphate <=> D-Ribose 5-phosphate + D-Xylulose 5-phosphate (R01641, EC 2.2.1.1). Catalysed by transketolase: LACBIDRAFT_315910.
Step 7: Sedoheptulose 7-phosphate + D-Glyceraldehyde 3-phosphate <=> D-Erythrose 4-phosphate + D-Fructose 6-phosphate (R08575, EC 2.2.1.2). Catalysed by transaldolase: LACBIDRAFT_248359, LACBIDRAFT_303585.
Step 8: D-Erythrose 4-phosphate + D-Xylulose 5-phosphate <=> D-Fructose 6-phosphate + D-Glyceraldehyde 3-phosphate. D-Fructose 6-phosphate + D-Glyceraldehyde 3-phosphate <=> D-Erythrose 4-phosphate + D-Xylulose 5-phosphate (R01067, EC 2.2.1.1). Catalysed by transketolase: LACBIDRAFT_315910.
Step 9: D-Fructose 6-phosphate <=> alpha-D-Glucose 6-phosphate. alpha-D-Glucose 6-phosphate <=> D-Fructose 6-phosphate (R13199, EC 5.3.1.9). Catalysed by glucose-6-phosphate isomerase: LACBIDRAFT_320024.
Step 10: alpha-D-Glucose 6-phosphate <=> beta-D-Glucose 6-phosphate (R02739, EC 5.1.3.15, 5.3.1.9). Catalysed by glucose-6-phosphate 1-epimerase: LACBIDRAFT_300664; glucose-6-phosphate isomerase: LACBIDRAFT_320024.

## Assimilatory sulfate reduction, sulfate => H2S (module M00176, complete in this genome)
Step 1: Sulfate <=> Adenylyl sulfate. ATP + Sulfate <=> Diphosphate + Adenylyl sulfate (R00529, EC 2.7.7.4). Catalysed by sulfate adenylyltransferase: LACBIDRAFT_183631.
Step 2: Adenylyl sulfate <=> 3'-Phosphoadenylyl sulfate. ATP + Adenylyl sulfate <=> ADP + 3'-Phosphoadenylyl sulfate (R00509, EC 2.7.1.25). Catalysed by adenylylsulfate kinase: LACBIDRAFT_191920, LACBIDRAFT_251630, LACBIDRAFT_293022.
Step 3: 3'-Phosphoadenylyl sulfate <=> Sulfite. Thioredoxin + 3'-Phosphoadenylyl sulfate <=> Thioredoxin disulfide + Sulfite + Adenosine 3',5'-bisphosphate (R02021, EC 1.8.4.8). Catalysed by phosphoadenosine phosphosulfate reductase: LACBIDRAFT_231584.
Step 4: Sulfite <=> Hydrogen sulfide. Hydrogen sulfide + 3 NADP+ + 3 H2O <=> Sulfite + 3 NADPH + 3 H+ (R00858, EC 1.8.1.2). Catalysed by sulfite reductase (NADPH) flavoprotein alpha-component: LACBIDRAFT_311962; sulfite reductase (NADPH) hemoprotein beta-component: LACBIDRAFT_251746.

## Assimilatory nitrate reduction, nitrate => ammonia (module M00531, complete in this genome)
Step 1: Nitrate <=> Nitrite. Nitrite + NAD+ + H2O <=> Nitrate + NADH + H+ (R00794, EC 1.7.1.1, 1.7.1.2). Catalysed by nitrate reductase (NAD(P)H): LACBIDRAFT_254066. Alternatively: Nitrite + NADP+ + H2O <=> Nitrate + NADPH + H+ (R00796, EC 1.7.1.2, 1.7.1.3). Catalysed by nitrate reductase (NAD(P)H): LACBIDRAFT_254066.
Step 2: Nitrite <=> Ammonia. Ammonia + 3 NAD+ + 2 H2O <=> Nitrite + 3 NADH + 3 H+ (R00787, EC 1.7.1.4). Catalysed by nitrite reductase (NAD(P)H): LACBIDRAFT_291348. Alternatively: Ammonia + 3 NADP+ + 2 H2O <=> Nitrite + 3 NADPH + 3 H+ (R00789, EC 1.7.1.4). Catalysed by nitrite reductase (NAD(P)H): LACBIDRAFT_291348.

## Reductive pentose phosphate cycle (Calvin cycle) (module M00165, partly present)
Step 1: CO2 + D-Ribulose 1,5-bisphosphate <=> 3-Phospho-D-glycerate. Reaction R00024. No gene is listed for this step.
Step 2: 3-Phospho-D-glycerate <=> 3-Phospho-D-glyceroyl phosphate. ATP + 3-Phospho-D-glycerate <=> ADP + 3-Phospho-D-glyceroyl phosphate (R01512, EC 2.7.2.3). Catalysed by phosphoglycerate kinase: LACBIDRAFT_189339.
Step 3: 3-Phospho-D-glyceroyl phosphate <=> D-Glyceraldehyde 3-phosphate. D-Glyceraldehyde 3-phosphate + Orthophosphate + NAD+ <=> 3-Phospho-D-glyceroyl phosphate + NADH + H+ (R01061, EC 1.2.1.12). Catalysed by glyceraldehyde 3-phosphate dehydrogenase (phosphorylating): LACBIDRAFT_184409, LACBIDRAFT_295504, LACBIDRAFT_318873.
Step 4: D-Glyceraldehyde 3-phosphate <=> Glycerone phosphate (R01015, EC 5.3.1.1). Catalysed by triosephosphate isomerase (TIM): LACBIDRAFT_184184.
Step 5: D-Glyceraldehyde 3-phosphate + Glycerone phosphate <=> D-Fructose 1,6-bisphosphate. D-Fructose 1,6-bisphosphate <=> Glycerone phosphate + D-Glyceraldehyde 3-phosphate (R01068, EC 4.1.2.13). Catalysed by fructose-bisphosphate aldolase, class II: LACBIDRAFT_291195, LACBIDRAFT_303855.
Step 6: D-Fructose 1,6-bisphosphate <=> D-Fructose 6-phosphate. D-Fructose 1,6-bisphosphate + H2O <=> D-Fructose 6-phosphate + Orthophosphate (R00762, EC 3.1.3.11). Catalysed by fructose-1,6-bisphosphatase I: LACBIDRAFT_191037.
Step 7: D-Fructose 6-phosphate + D-Glyceraldehyde 3-phosphate <=> D-Erythrose 4-phosphate + D-Xylulose 5-phosphate. Reaction R01067 (LACBIDRAFT_315910), as in step 8 of module M00004.
Step 8: D-Erythrose 4-phosphate + Glycerone phosphate <=> Sedoheptulose 1,7-bisphosphate. Sedoheptulose 1,7-bisphosphate <=> Glycerone phosphate + D-Erythrose 4-phosphate (R01829, EC 4.1.2.13). Catalysed by fructose-bisphosphate aldolase, class II: LACBIDRAFT_291195, LACBIDRAFT_303855.
Step 9: From the product of step 7: D-Erythrose 4-phosphate + D-Fructose 6-phosphate <=> Sedoheptulose 7-phosphate + D-Glyceraldehyde 3-phosphate. Reaction R08575 (LACBIDRAFT_248359, LACBIDRAFT_303585), as in step 7 of module M00004.
Step 10: From the product of step 8: Sedoheptulose 1,7-bisphosphate <=> Sedoheptulose 7-phosphate. Reaction R01845. No gene is listed for this step.
Step 11: Sedoheptulose 7-phosphate + D-Glyceraldehyde 3-phosphate <=> D-Ribose 5-phosphate + D-Xylulose 5-phosphate. Reaction R01641 (LACBIDRAFT_315910), as in step 6 of module M00004.
Step 12: D-Ribose 5-phosphate <=> D-Ribulose 5-phosphate. Reaction R01056 (LACBIDRAFT_248375), as in step 5 of module M00004.
Step 13: From the product of step 11: D-Xylulose 5-phosphate <=> D-Ribulose 5-phosphate. Reaction R01529 (LACBIDRAFT_227985, LACBIDRAFT_242762), as in step 4 of module M00004.
Step 14: D-Ribulose 5-phosphate <=> D-Ribulose 1,5-bisphosphate. Reaction R01523. No gene is listed for this step.

## C4-dicarboxylic acid cycle, phosphoenolpyruvate carboxykinase type (module M00170, partly present)
Step 1: Phosphoenolpyruvate <=> Oxaloacetate. Reaction R00345. No gene is listed for this step.
Step 2: Oxaloacetate <=> L-Aspartate. L-Aspartate + 2-Oxoglutarate <=> Oxaloacetate + L-Glutamate (R00355, EC 2.6.1.1). Catalysed by aspartate aminotransferase, cytoplasmic: LACBIDRAFT_244612; aspartate aminotransferase, mitochondrial: LACBIDRAFT_181058.
Step 3: L-Aspartate <=> Oxaloacetate. Reaction R00355 (LACBIDRAFT_244612, LACBIDRAFT_181058), as in step 2 of module M00170.
Step 4: Oxaloacetate <=> Phosphoenolpyruvate. ATP + Oxaloacetate <=> ADP + Phosphoenolpyruvate + CO2 (R00341, EC 4.1.1.49). Catalysed by phosphoenolpyruvate carboxykinase (ATP): LACBIDRAFT_234370.

## Further reactions
* Acetyl-CoA <=> Malonyl-CoA. ATP + Acetyl-CoA + HCO3- <=> ADP + Orthophosphate + Malonyl-CoA (R00742, EC 6.4.1.2). Catalysed by acetyl-CoA carboxylase / biotin carboxylase 1: ACC1 (LACBIDRAFT_187554).
* 3-Hydroxypropionyl-CoA <=> Propenoyl-CoA. 3-Hydroxypropionyl-CoA <=> Propenoyl-CoA + H2O (R03045, EC 4.2.1.17). Catalysed by enoyl-CoA hydratase: ECH-3 (LACBIDRAFT_234621).
* Succinate <=> Fumarate. Quinone + Succinate <=> Hydroquinone + Fumarate (R02164, EC 1.3.5.1). Catalysed by succinate dehydrogenase (ubiquinone) flavoprotein subunit: LACBIDRAFT_188373, LACBIDRAFT_247971; succinate dehydrogenase (ubiquinone) iron-sulfur subunit: LACBIDRAFT_182791; succinate dehydrogenase (ubiquinone) cytochrome b560 subunit: LACBIDRAFT_189604, LACBIDRAFT_295137; succinate dehydrogenase (ubiquinone) membrane anchor subunit: LACBIDRAFT_249103.
* Fumarate <=> (S)-Malate. (S)-Malate <=> Fumarate + H2O (R01082, EC 4.2.1.2). Catalysed by fumarate hydratase, class II: LACBIDRAFT_300776.
* Crotonoyl-CoA <=> (S)-3-Hydroxybutanoyl-CoA. (S)-3-Hydroxybutanoyl-CoA <=> Crotonoyl-CoA + H2O (R03026, EC 4.2.1.17). Catalysed by enoyl-CoA hydratase: ECH-3.
* Acetoacetyl-CoA <=> Acetyl-CoA. 2 Acetyl-CoA <=> CoA + Acetoacetyl-CoA (R00238, EC 2.3.1.9). Catalysed by acetyl-CoA C-acetyltransferase: THIK-5 (LACBIDRAFT_311721).
* Pyruvate <=> Oxaloacetate. ATP + Pyruvate + HCO3- <=> ADP + Orthophosphate + Oxaloacetate (R00344, EC 6.4.1.1). Catalysed by pyruvate carboxylase: PYC (LACBIDRAFT_185474).
* Oxaloacetate <=> (S)-Malate. (S)-Malate + NAD+ <=> Oxaloacetate + NADH + H+ (R00342, EC 1.1.1.37). Catalysed by malate dehydrogenase: LACBIDRAFT_185536, LACBIDRAFT_326114.
* 2-Oxoglutarate <=> Isocitrate. Isocitrate + NADP+ <=> 2-Oxoglutarate + CO2 + NADPH + H+ (R00267, EC 1.1.1.42). Catalysed by isocitrate dehydrogenase: LACBIDRAFT_317084.
* Isocitrate <=> cis-Aconitate. Isocitrate <=> cis-Aconitate + H2O (R01900, EC 4.2.1.3). Catalysed by aconitate hydratase: LACBIDRAFT_189452, LACBIDRAFT_291064.
* cis-Aconitate <=> Citrate. Citrate <=> cis-Aconitate + H2O (R01325, EC 4.2.1.3). Catalysed by aconitate hydratase: LACBIDRAFT_189452, LACBIDRAFT_291064.
* Citrate <=> Acetyl-CoA. ATP + Citrate + CoA <=> ADP + Orthophosphate + Acetyl-CoA + Oxaloacetate (R00352, EC 2.3.3.8). Catalysed by ATP citrate (pro-S)-lyase: LACBIDRAFT_299612.
* 2-Oxoglutarate + Acetyl-CoA <=> (R)-2-Hydroxybutane-1,2,4-tricarboxylate. Acetyl-CoA + H2O + 2-Oxoglutarate <=> (R)-2-Hydroxybutane-1,2,4-tricarboxylate + CoA (R00271, EC 2.3.3.14). Catalysed by homocitrate synthase: LACBIDRAFT_291144.
* (R)-2-Hydroxybutane-1,2,4-tricarboxylate <=> (Z)-But-1-ene-1,2,4-tricarboxylate. (R)-2-Hydroxybutane-1,2,4-tricarboxylate <=> (Z)-But-1-ene-1,2,4-tricarboxylate + H2O (R03444, EC 4.2.1.-). Catalysed by homoaconitase: LACBIDRAFT_243371.
* (Z)-But-1-ene-1,2,4-tricarboxylate <=> Homoisocitrate. Homoisocitrate <=> (Z)-But-1-ene-1,2,4-tricarboxylate + H2O (R04371, EC 4.2.1.36). Catalysed by homoaconitate hydratase: LACBIDRAFT_184939.
* Homoisocitrate <=> 2-Oxoadipate. Homoisocitrate + NAD+ <=> 2-Oxoadipate + CO2 + NADH + H+ (R01934, EC 1.1.1.87). Catalysed by homoisocitrate dehydrogenase: LACBIDRAFT_229977.
* Oxaloacetate + Acetyl-CoA <=> Citrate. Citrate + CoA <=> Acetyl-CoA + H2O + Oxaloacetate (R00351, EC 2.3.3.1, 2.3.3.5). Catalysed by citrate synthase: LACBIDRAFT_188044, LACBIDRAFT_297019, LACBIDRAFT_387122.
* Isocitrate <=> Oxalosuccinate. Isocitrate + NADP+ <=> Oxalosuccinate + NADPH + H+ (R01899, EC 1.1.1.42). Catalysed by isocitrate dehydrogenase: LACBIDRAFT_317084.
* Oxalosuccinate <=> 2-Oxoglutarate. Oxalosuccinate <=> 2-Oxoglutarate + CO2 (R00268, EC 1.1.1.42). Catalysed by isocitrate dehydrogenase: LACBIDRAFT_317084.
* 2-Oxoglutarate <=> L-Glutamate. L-Glutamate + NADP+ + H2O <=> 2-Oxoglutarate + Ammonia + NADPH + H+ (R00248, EC 1.4.1.4). Catalysed by glutamate dehydrogenase (NADP+): LACBIDRAFT_292653.
* 5-Oxopentanoate <=> Glutarate. 5-Oxopentanoate + NAD+ + H2O <=> Glutarate + NADH + H+ (R02401, EC 1.2.1.20). Catalysed by succinate-semialdehyde dehydrogenase / glutarate-semialdehyde dehydrogenase: LACBIDRAFT_292723.
* Glutaryl-CoA <=> Crotonoyl-CoA. Glutaryl-CoA + Electron-transferring flavoprotein <=> Crotonoyl-CoA + Reduced electron-transferring flavoprotein + CO2 (R02488, EC 1.3.8.6). Catalysed by glutaryl-CoA dehydrogenase: GCD (LACBIDRAFT_296371).
* Glycine <=> L-Serine. 5,10-Methylenetetrahydrofolate + Glycine + H2O <=> Tetrahydrofolate + L-Serine (R00945, EC 2.1.2.1). Catalysed by glycine hydroxymethyltransferase: LACBIDRAFT_190025.
* L-Serine <=> Hydroxypyruvate. L-Serine + Glyoxylate <=> Hydroxypyruvate + Glycine (R00588, EC 2.6.1.45). Catalysed by alanine-glyoxylate transaminase / serine-glyoxylate transaminase / serine-pyruvate transaminase: LACBIDRAFT_302783.
* Hydroxypyruvate <=> D-Glycerate. D-Glycerate + NAD+ <=> Hydroxypyruvate + NADH + H+ (R01388, EC 1.1.1.26, 1.1.1.81). Catalysed by glyoxylate reductase: LACBIDRAFT_190163; glyoxylate/hydroxypyruvate reductase: LACBIDRAFT_310262.
* 2-Phospho-D-glycerate <=> Phosphoenolpyruvate. 2-Phospho-D-glycerate <=> Phosphoenolpyruvate + H2O (R00658, EC 4.2.1.11). Catalysed by enolase 1/2/3: LACBIDRAFT_181287.
* 5-Carboxy-2-pentenoyl-CoA <=> (3S)-3-Hydroxyadipyl-CoA. 5-Carboxy-2-pentenoyl-CoA + H2O <=> (3S)-3-Hydroxyadipyl-CoA (R06942, EC 4.2.1.17). Catalysed by enoyl-CoA hydratase: ECH-3.
* (3S)-3-Hydroxyadipyl-CoA <=> 3-Oxoadipyl-CoA. (3S)-3-Hydroxyadipyl-CoA + NAD+ <=> 3-Oxoadipyl-CoA + NADH + H+ (R06941, EC 1.1.1.157). Catalysed by 3-hydroxybutyryl-CoA dehydrogenase: LACBIDRAFT_240565.
* Pyruvate <=> L-Alanine. L-Alanine + 2-Oxoglutarate <=> Pyruvate + L-Glutamate (R00258, EC 2.6.1.2). Catalysed by alanine transaminase: LACBIDRAFT_178543.
* Acetate <=> Acetyl-CoA. ATP + Acetate + CoA <=> AMP + Diphosphate + Acetyl-CoA (R00235, EC 6.2.1.1). Catalysed by acetyl-CoA synthetase: LACBIDRAFT_185985.
* Formate + Tetrahydrofolate <=> 10-Formyltetrahydrofolate. Tetrahydrofolate + Formate + ATP <=> ADP + Orthophosphate + 10-Formyltetrahydrofolate (R00943, EC 6.3.4.3). Catalysed by methylenetetrahydrofolate dehydrogenase (NADP+) / methenyltetrahydrofolate cyclohydrolase / formyltetrahydrofolate synthetase: LACBIDRAFT_187631.
* 10-Formyltetrahydrofolate <=> 5,10-Methenyltetrahydrofolate. 5,10-Methenyltetrahydrofolate + H2O <=> 10-Formyltetrahydrofolate + H+ (R01655, EC 3.5.4.9). Catalysed by methylenetetrahydrofolate dehydrogenase (NADP+) / methenyltetrahydrofolate cyclohydrolase / formyltetrahydrofolate synthetase: LACBIDRAFT_187631.
* 5,10-Methenyltetrahydrofolate <=> 5,10-Methylenetetrahydrofolate. 5,10-Methylenetetrahydrofolate + NADP+ <=> 5,10-Methenyltetrahydrofolate + NADPH (R01220, EC 1.5.1.5). Catalysed by methylenetetrahydrofolate dehydrogenase (NADP+) / methenyltetrahydrofolate cyclohydrolase / formyltetrahydrofolate synthetase: LACBIDRAFT_187631.
* (2R)-3-Sulfolactate <=> 3-Sulfopyruvate. (2R)-3-Sulfolactate + NAD+ <=> 3-Sulfopyruvate + NADH + H+ (R07136, EC 1.1.1.37). Catalysed by malate dehydrogenase: LACBIDRAFT_185536, LACBIDRAFT_326114.
* L-Aspartate <=> 4-Phospho-L-aspartate. ATP + L-Aspartate <=> ADP + 4-Phospho-L-aspartate (R00480, EC 2.7.2.4). Catalysed by aspartate kinase: LACBIDRAFT_151854, LACBIDRAFT_255050.
* 4-Phospho-L-aspartate <=> L-Aspartate 4-semialdehyde. L-Aspartate 4-semialdehyde + Orthophosphate + NADP+ <=> 4-Phospho-L-aspartate + NADPH + H+ (R02291, EC 1.2.1.11). Catalysed by aspartate-semialdehyde dehydrogenase: LACBIDRAFT_290875.
* 3-Oxopropanoate <=> Acetyl-CoA. 3-Oxopropanoate + CoA + NAD+ <=> Acetyl-CoA + CO2 + NADH + H+ (R00705, EC 1.2.1.18, 1.2.1.27). Catalysed by malonate-semialdehyde dehydrogenase (acetylating) / methylmalonate-semialdehyde dehydrogenase: LACBIDRAFT_301007.
* 3-Oxopropanoate <=> Acetyl-CoA. 3-Oxopropanoate + CoA + NADP+ <=> Acetyl-CoA + CO2 + NADPH + H+ (R00706, EC 1.2.1.18). Catalysed by malonate-semialdehyde dehydrogenase (acetylating) / methylmalonate-semialdehyde dehydrogenase: LACBIDRAFT_301007.
* D-Fructose 6-phosphate <=> D-Fructose 1,6-bisphosphate. ATP + D-Fructose 6-phosphate <=> ADP + D-Fructose 1,6-bisphosphate (R00756, EC 2.7.1.11). Catalysed by 6-phosphofructokinase 1: LACBIDRAFT_297266.
* (S)-Malate <=> Pyruvate + CO2. (S)-Malate + NADP+ <=> Pyruvate + CO2 + NADPH + H+ (R00216, EC 1.1.1.40). Catalysed by malate dehydrogenase (oxaloacetate-decarboxylating)(NADP+): LACBIDRAFT_188199, LACBIDRAFT_297458.
* 2-Methylcitrate <=> (Z)-But-2-ene-1,2,3-tricarboxylate. 2-Methylcitrate <=> (Z)-But-2-ene-1,2,3-tricarboxylate + H2O (R04424, EC 4.2.1.79). Catalysed by 2-methylcitrate dehydratase: LACBIDRAFT_313797.
* D-Galacturonate <=> L-Galactonate. L-Galactonate + NADP+ <=> D-Galacturonate + NADPH + H+ (R07676, EC 1.1.1.-). Catalysed by D-galacturonate reductase: LACBIDRAFT_300822.
* Acetaldehyde <=> Acetate. Acetaldehyde + NAD+ + H2O <=> Acetate + NADH + H+ (R00710, EC 1.2.1.3). Catalysed by aldehyde dehydrogenase (NAD+): LACBIDRAFT_188764, LACBIDRAFT_189092, LACBIDRAFT_191009, LACBIDRAFT_256254, LACBIDRAFT_307566, LACBIDRAFT_392399; aldehyde dehydrogenase family 7 member A1: LACBIDRAFT_248281.
* Ethylene oxide <=> Ethylene glycol. Ethylene oxide + H2O <=> Ethylene glycol (R05842, EC 3.3.2.10). Catalysed by soluble epoxide hydrolase / lipid-phosphate phosphatase: LACBIDRAFT_303899, LbEPHX1 (LACBIDRAFT_311540).
* Glycolate <=> Glyoxylate. Glycolate + NADP+ <=> Glyoxylate + NADPH + H+ (R00465, EC 1.1.1.79). Catalysed by glyoxylate/hydroxypyruvate reductase: LACBIDRAFT_310262.
* Glycolate <=> Glyoxylate. Glycolate + NAD+ <=> Glyoxylate + NADH + H+ (R00717, EC 1.1.1.26). Catalysed by glyoxylate reductase: LACBIDRAFT_190163.
* Succinate <=> Succinyl-CoA. ITP + Succinate + CoA <=> IDP + Orthophosphate + Succinyl-CoA (R00727, EC 6.2.1.4). Catalysed by succinyl-CoA synthetase alpha subunit: LACBIDRAFT_300566; succinyl-CoA synthetase beta subunit: LACBIDRAFT_301769.
* (S)-Malate <=> Glyoxylate. (S)-Malate + CoA <=> Acetyl-CoA + H2O + Glyoxylate (R00472, EC 2.3.3.9). Catalysed by malate synthase: LACBIDRAFT_314107.
